The Consensus Genome-Scale Metabolic Model of Yeast (hongzhonglu/digital_cell_course): Transport [c, er]
Organism: Saccharomyces cerevisiae S288C
26 reactions and 2 genes.

reaction | equation | compartment | EC | gene rule | PMID
r_1562: 1D-myo-inositol 1-phosphate transport | 1D-myo-inositol 1-phosphate [endoplasmic reticulum] <-> 1D-myo-inositol 1-phosphate [cytoplasm] | several | - | - | -
r_1645: ADP transport | ADP [cytoplasm] <-> ADP [endoplasmic reticulum] | several | - | - | -
r_1661: ATP transport | ATP [cytoplasm] <-> ATP [endoplasmic reticulum] | several | - | - | -
r_1691: CO2 transport | CO2 [cytoplasm] <-> CO2 [endoplasmic reticulum] | several | - | - | -
r_1698: coenzyme A transport | CoA [cytoplasm] <-> CoA [endoplasmic reticulum] | several | - | - | -
r_1748: dolichol phosphate transport | dolichyl phosphate [cytoplasm] <-> dolichyl phosphate [endoplasmic reticulum] | several | - | - | -
r_1754: ergosta-5,6,22,24,(28)-tetraen-3beta-ol transport | ergosta-5,7,22,24(28)-tetraen-3beta-ol [cytoplasm] <-> ergosta-5,7,22,24(28)-tetraen-3beta-ol [endoplasmic reticulum] | several | - | - | -
r_1758: ergosterol transport | ergosterol [endoplasmic reticulum] <-> ergosterol [cytoplasm] | several | - | - | -
r_1825: H+ diffusion | H+ [cytoplasm] <-> H+ [endoplasmic reticulum] | several | - | - | -
r_1833: hexacosanoyl-CoA transport | hexacosanoyl-CoA [cytoplasm] <-> hexacosanoyl-CoA [endoplasmic reticulum] | several | - | - | -
r_1932: mannan transport | mannan [cytoplasm] <-> mannan [endoplasmic reticulum] | several | - | - | -
r_1963: NADP(+) transport | NADP(+) [cytoplasm] <-> NADP(+) [endoplasmic reticulum] | several | - | - | -
r_1964: NADPH transport | NADPH [cytoplasm] <-> NADPH [endoplasmic reticulum] | several | - | - | -
r_1977: O2 transport | oxygen [cytoplasm] <-> oxygen [endoplasmic reticulum] | several | - | - | -
r_1995: palmitoyl-CoA transport | palmitoyl-CoA [cytoplasm] <-> palmitoyl-CoA [endoplasmic reticulum] | several | - | - | -
r_2053: squalene transport | squalene [cytoplasm] <-> squalene [endoplasmic reticulum] | several | - | - | -
r_2054: squalene-2,3-epoxide transport | (S)-2,3-epoxysqualene [endoplasmic reticulum] <-> (S)-2,3-epoxysqualene [cytoplasm] | several | - | - | -
r_2063: tetracosanoyl-CoA transport | tetracosanoyl-CoA [cytoplasm] <-> tetracosanoyl-CoA [endoplasmic reticulum] | several | - | - | -
r_2094: water diffusion | H2O [cytoplasm] <-> H2O [endoplasmic reticulum] | several | - | AQY2 [YLL052C] or AQY1 [YPR192W] | -
r_4055: long-chain base transport | long-chain base backbone [endoplasmic reticulum] -> long-chain base backbone [cytoplasm] | several | - | - | -
r_4056: long-chain base phosphate transport | long-chain base phosphate backbone [endoplasmic reticulum] -> long-chain base phosphate backbone [cytoplasm] | several | - | - | -
r_4602: acetate transport | acetate [cytoplasm] <-> acetate [endoplasmic reticulum] | several | - | - | -
r_4606: O-phosphoethanolamine transport | H+ [cytoplasm] + O-phosphoethanolamine [cytoplasm] <-> H+ [endoplasmic reticulum] + O-phosphoethanolamine [endoplasmic reticulum] | several | - | - | -
r_4616: UMP transport | UMP [cytoplasm] <-> UMP [endoplasmic reticulum] | several | - | - | -
r_4618: glutathione transport | glutathione [cytoplasm] <-> glutathione [endoplasmic reticulum] | several | - | - | -
r_4627: UDP-D-glucose transport | UDP-D-glucose [cytoplasm] <-> UDP-D-glucose [endoplasmic reticulum] | several | - | - | -

Genes: AQY2, AQY1